Histidine metabolism in an organism or community that the file does not name
Subsystem of BF_LR_Cellulose (itsamit/BovineGut), a genome-scale metabolic model of an organism or community that the file does not name. It holds 28 reactions and 28 genes.
The model file names no subsystems; reactions are grouped by the subsystem or pathway that their identifiers have in BiGG, VMH, KEGG or MetaCyc, so a group may be only a fragment of its pathway.

1. 5-Amino-2-oxopentanoate:2-oxoglutarate aminotransferase (rxn02320_c0bf), EC 2.6.1.9
   L-histidinol-phosphate + 2-Oxoglutarate <=> imidazole acetol-phosphate + L-Glutamate  (c0bf)
   Genes: (fig|6666666.1032887.peg.1910 or fig|6666666.1032887.peg.3598) and unknown gene

2. N-Formimino-L-glutamate formiminohydrolase (rxn01639_c0bf), EC 3.5.3.8
   L-Glutamate + Formamide => H2O + N-Formimino-L-glutamate  (c0bf)
   Genes: fig|6666666.1032887.peg.2771

3. 5-Formiminotetrahydrofolate:L-glutamate N-formiminotransferase (rxn01641_c0bf), EC 2.1.2.5
   L-Glutamate + 5-Formiminotetrahydrofolate <=> Tetrahydrofolate + N-Formimino-L-glutamate  (c0bf)
   Genes: fig|6666666.1032887.peg.3832

4. 1 5 phospho D ribosyl ATP diphosphate phospho alpha D ribosyl transferase (rxn00789_c0bf), EC 2.4.2.17
   ATP + PRPP => Phosphoribosyl-ATP + PPi + H+  (c0bf)
   Genes: unknown gene and (fig|6666666.1032887.peg.2285)

5. Phosphoribosyl-ATP pyrophosphohydrolase (rxn02834_c0bf), EC 3.6.1.31
   H2O + Phosphoribosyl-ATP => PPi + 2 H+ + Phosphoribosyl-AMP  (c0bf)
   Genes: (fig|6666666.1032887.peg.2289) and (fig|6666666.1032887.peg.2289)

6. 1-(5-phospho-D-ribosyl)-AMP 1,6-hydrolase (rxn02835_c0bf), EC 3.5.4.19
   Phosphoribosyl-AMP + H2O <=> phosphoribosylformiminoaicar-phosphate  (c0bf)
   Genes: (fig|6666666.1032887.peg.2289) and (fig|6666666.1032887.peg.2289)

7. N 5 Phospho D ribosylformimino 5 amino 1 5 phospho D ribosyl 4 imidazolecarboxamide ketol isomerase (rxn03175_c0bf), EC 5.3.1.16
   H+ + phosphoribosylformiminoaicar-phosphate <=> phosphoribulosylformimino-AICAR-phosphate  (c0bf)
   Genes: fig|6666666.1032887.peg.3073

8. Imidazole-glycerol-3-phosphate synthase (rxn03135_c0bf), EC 2.4.2.-, 4.1.3.-, 4.3.2.10
   L-Glutamine + phosphoribulosylformimino-AICAR-phosphate => D-erythro-imidazol-glycerol-phosphate + AICAR + L-Glutamate + 2 H+  (c0bf)
   Genes: (fig|6666666.1032887.peg.918) and unknown gene

9. D-erythro-1-(Imidazol-4-yl)glycerol 3-phosphate hydro-lyase (rxn02473_c0bf), EC 4.2.1.19
   D-erythro-imidazol-glycerol-phosphate => H2O + imidazole acetol-phosphate  (c0bf)
   Genes: fig|6666666.1032887.peg.2288 or fig|6666666.1032887.peg.730

10. L-Histidinol-phosphate phosphohydrolase (rxn02160_c0bf), EC 3.1.3.15
   H2O + L-histidinol-phosphate => L-Histidinol + Phosphate  (c0bf)
   Genes: fig|6666666.1032887.peg.2665 or fig|6666666.1032887.peg.586

11. L-Histidinol:NAD+ oxidoreductase (rxn02159_c0bf), EC 1.1.1.23
   NAD + L-Histidinol <=> L-Histidinal + NADH + H+  (c0bf)
   Genes: fig|6666666.1032887.peg.2287 or fig|6666666.1032887.peg.2287

12. L-Histidinal:NAD+ oxidoreductase (rxn00863_c0bf), EC 1.1.1.23
   H2O + NAD + L-Histidinal => L-Histidine + NADH + 2 H+  (c0bf)
   Genes: fig|6666666.1032887.peg.2287 or fig|6666666.1032887.peg.2287

13. 4-imidazolone-5-propanoate amidohydrolase (rxn01642_c0bf), EC 3.5.2.7
   4-Imidazolone-5-propanoate + H2O + H+ => N-Formimino-L-glutamate  (c0bf)
   Genes: fig|6666666.1032887.peg.1537

14. N-Formyl-L-aspartate amidohydrolase (rxn00376_c0bf), EC 3.5.1.15, 3.5.1.8
   N-Formyl-L-aspartate + H2O <=> L-Aspartate + Formate  (c0bf)
   Genes: fig|6666666.1032887.peg.434

15. Imidazole acetaldehyde:NAD+ oxidoreductase (rxn02853_c0bf), EC 1.2.1.3
   Imidazole acetaldehyde + H2O + NAD => 4-Imidazoleacetate + NADH + 2 H+  (c0bf)
   Genes: fig|6666666.1032887.peg.4136

16. 5-Amino-2-oxopentanoate:2-oxoglutarate aminotransferase (rxn02320_c0lr), EC 2.6.1.9
   L-histidinol-phosphate + 2-Oxoglutarate <=> imidazole acetol-phosphate + L-Glutamate  (c0lr)
   Genes: (fig|6666666.1104740.peg.2019) and unknown gene

17. N-Formimino-L-glutamate formiminohydrolase (rxn01639_c0lr), EC 3.5.3.8
   Formamide + L-Glutamate => N-Formimino-L-glutamate + H2O  (c0lr)
   Genes: fig|6666666.1104740.peg.1016

18. 5-Formiminotetrahydrofolate:L-glutamate N-formiminotransferase (rxn01641_c0lr), EC 2.1.2.5
   5-Formiminotetrahydrofolate + L-Glutamate <=> Tetrahydrofolate + N-Formimino-L-glutamate  (c0lr)
   Genes: fig|6666666.1104740.peg.896

19. 1 5 phospho D ribosyl ATP diphosphate phospho alpha D ribosyl transferase (rxn00789_c0lr), EC 2.4.2.17
   ATP + PRPP => Phosphoribosyl-ATP + PPi + H+  (c0lr)
   Genes: (fig|6666666.1104740.peg.2010) and unknown gene

20. Phosphoribosyl-ATP pyrophosphohydrolase (rxn02834_c0lr), EC 3.6.1.31
   H2O + Phosphoribosyl-ATP => PPi + 2 H+ + Phosphoribosyl-AMP  (c0lr)
   Genes: (fig|6666666.1104740.peg.2017) and (fig|6666666.1104740.peg.2018)

21. 1-(5-phospho-D-ribosyl)-AMP 1,6-hydrolase (rxn02835_c0lr), EC 3.5.4.19
   Phosphoribosyl-AMP + H2O <=> phosphoribosylformiminoaicar-phosphate  (c0lr)
   Genes: (fig|6666666.1104740.peg.2017) and (fig|6666666.1104740.peg.2018)

22. N 5 Phospho D ribosylformimino 5 amino 1 5 phospho D ribosyl 4 imidazolecarboxamide ketol isomerase (rxn03175_c0lr), EC 5.3.1.16
   H+ + phosphoribosylformiminoaicar-phosphate <=> phosphoribulosylformimino-AICAR-phosphate  (c0lr)
   Genes: fig|6666666.1104740.peg.2015

23. Imidazole-glycerol-3-phosphate synthase (rxn03135_c0lr), EC 2.4.2.-, 4.1.3.-, 4.3.2.10
   L-Glutamine + phosphoribulosylformimino-AICAR-phosphate => D-erythro-imidazol-glycerol-phosphate + AICAR + L-Glutamate + 2 H+  (c0lr)
   Genes: unknown gene and (fig|6666666.1104740.peg.2016)

24. D-erythro-1-(Imidazol-4-yl)glycerol 3-phosphate hydro-lyase (rxn02473_c0lr), EC 4.2.1.19
   D-erythro-imidazol-glycerol-phosphate => H2O + imidazole acetol-phosphate  (c0lr)
   Genes: fig|6666666.1104740.peg.2013

25. L-Histidinol-phosphate phosphohydrolase (rxn02160_c0lr), EC 3.1.3.15
   H2O + L-histidinol-phosphate => L-Histidinol + Phosphate  (c0lr)
   Genes: fig|6666666.1104740.peg.2008

26. L-Histidinol:NAD+ oxidoreductase (rxn02159_c0lr), EC 1.1.1.23
   NAD + L-Histidinol <=> L-Histidinal + NADH + H+  (c0lr)
   Genes: fig|6666666.1104740.peg.2012 or fig|6666666.1104740.peg.2012

27. L-Histidinal:NAD+ oxidoreductase (rxn00863_c0lr), EC 1.1.1.23
   H2O + NAD + L-Histidinal => L-Histidine + NADH + 2 H+  (c0lr)
   Genes: fig|6666666.1104740.peg.2012 or fig|6666666.1104740.peg.2012

28. N-Formyl-L-aspartate amidohydrolase (rxn00376_c0lr), EC 3.5.1.15, 3.5.1.8
   N-Formyl-L-aspartate + H2O <=> L-Aspartate + Formate  (c0lr)
   Genes: fig|6666666.1104740.peg.1565

Genes: fig|6666666.1032887.peg.1910, fig|6666666.1032887.peg.3598, fig|6666666.1032887.peg.2285, fig|6666666.1032887.peg.2665, fig|6666666.1032887.peg.586, fig|6666666.1032887.peg.2287, fig|6666666.1032887.peg.2289, fig|6666666.1032887.peg.3073, fig|6666666.1032887.peg.1537, fig|6666666.1032887.peg.434, fig|6666666.1032887.peg.918, fig|6666666.1032887.peg.4136, fig|6666666.1032887.peg.2771, fig|6666666.1032887.peg.2288, fig|6666666.1032887.peg.730, fig|6666666.1032887.peg.3832, fig|6666666.1104740.peg.2019, fig|6666666.1104740.peg.2010, fig|6666666.1104740.peg.2008, fig|6666666.1104740.peg.2012, fig|6666666.1104740.peg.2017, fig|6666666.1104740.peg.2018, fig|6666666.1104740.peg.2015, fig|6666666.1104740.peg.1565, fig|6666666.1104740.peg.2016, fig|6666666.1104740.peg.1016, fig|6666666.1104740.peg.2013, fig|6666666.1104740.peg.896